Fructose and mannose metabolism in an organism or community that the file does not name
Subsystem of P3_H7 (Mvgnu/glyclact), a genome-scale metabolic model of an organism or community that the file does not name. It holds 4 reactions and 3 genes.
The model file names no subsystems; reactions are grouped by the subsystem or pathway that their identifiers have in BiGG, VMH, KEGG or MetaCyc, so a group may be only a fragment of its pathway.

- ATP + D-Galactose -> ADP + D-Galactose 6-phosphate + H+ in the cytosol. A6PAG, no gene assigned.
- D-Fructose 1-phosphate <-> Dihydroxyacetone phosphate + D-Glyceraldehyde in the cytosol. D Fructose 1 phosphate D glyceraldehyde 3 phosphate lyase (EC 4.1.2.13), encoded by NDCMDGGI_01536.
- GTP + H+ + D-Mannose 1-phosphate -> GDP-D-mannose + Diphosphate in the cytosol. Mannose 1 phosphate guanylyltransferase (EC 2.7.7.13), encoded by NDCMDGGI_02483.
- NAD+ + D-Sorbitol -> D-Fructose + H+ + NADH in the cytosol. D sorbitol dehydrogenase  D fructose producing (EC 1.1.1.14, 1.1.1.15), encoded by NDCMDGGI_02772.